# De Novo Triacylglycerol Biosynthesis TG(20:4(5Z,8Z,11Z,14Z)/20:4(8Z,11Z,14Z,17Z)/24:0) (SMP0092082, PW093103)

Organism: Rattus norvegicus
Category: Metabolic

## Description
A triglyceride (TG, triacylglycerol, TAG, or triacylglyceride) is an ester derived from glycerol and three fatty acids. Triglycerides are the main constituents of body fat in humans and other animals, as well as vegetable fat. They are also present in the blood to enable the bidirectional transference of adipose fat and blood glucose from the liver, and are a major component of human skin oils (Wikipedia). De novo biosynthesis of triglycerides is also known as the phosphatidic acid pathway, and it is mainly associated with the liver and adipose tissue. All membrane-localized enzymes are coloured dark green in the image. First, dihydroxyacetone phosphate (or glycerone phosphate) from glycolysis is used by the cytosolic enzyme glycerol-3-phosphate dehydrogenase [NAD(+)] to synthesize sn-glycerol 3-phosphate. Second, the mitochondrial outer membrane enzyme glycerol-3-phosphate acyltransferase esterifies an acyl-group to the sn-1 position of sn-glycerol 3-phosphate to form 1-acyl-sn-glycerol 3-phosphate (lysophosphatidic acid or LPA). The next three steps are localized to the endoplasmic reticulum membrane. The enzyme 1-acyl-sn-glycerol-3-phosphate acyltransferase converts LPA into phosphatidic acid (1,2-diacyl-sn-glycerol 3-phosphate) by esterifying an acyl-group to the sn-2 position of the glycerol backbone. Next, magnesium-dependent phosphatidate phosphatase catalyzes the conversion of phosphatidic acid into diacylglycerol. Last, the enzyme diacylglycerol O-acyltransferase synthesizes triacylglycerol from diacylglycerol and a fatty acyl-CoA.

## Reactions
1. NADH + Dihydroxyacetone phosphate + Hydrogen Ion => NAD + Glycerol 3-phosphate; catalysed by Glycerol-3-phosphate dehydrogenase [NAD(+)], cytoplasmic (Gpd1l)
2. Arachidonyl-CoA + Glycerol 3-phosphate => Coenzyme A + LPA(20:4(5Z,8Z,11Z,14Z)/0:0); catalysed by Glycerol-3-phosphate acyltransferase 2, mitochondrial (Gpat2)
3. Transport: LPA(20:4(5Z,8Z,11Z,14Z)/0:0) [Mitochondrial Outer Membrane] => LPA(20:4(5Z,8Z,11Z,14Z)/0:0) [Endoplasmic Reticulum Membrane]
4. LPA(20:4(5Z,8Z,11Z,14Z)/0:0) + Eicosatetraenoyl-CoA => Coenzyme A + PA(20:4(5Z,8Z,11Z,14Z)/20:4(8Z,11Z,14Z,17Z)); catalysed by 1-acylglycerol-3-phosphate O-acyltransferase 1
5. Water + PA(20:4(5Z,8Z,11Z,14Z)/20:4(8Z,11Z,14Z,17Z)) => DG(20:4(5Z,8Z,11Z,14Z)/20:4(8Z,11Z,14Z,17Z)/0:0) + Phosphate; catalysed by Lipin 2
6. Tetracosanoyl-CoA + DG(20:4(5Z,8Z,11Z,14Z)/20:4(8Z,11Z,14Z,17Z)/0:0) => Coenzyme A + TG(20:4(5Z,8Z,11Z,14Z)/20:4(8Z,11Z,14Z,17Z)/24:0); catalysed by Diacylglycerol O-acyltransferase (Dgat1)

## Linked pathways
Glycolysis via Dihydroxyacetone phosphate

## Proteins
Glycerol-3-phosphate dehydrogenase [NAD(+)] (Gpd1l, D3ZAP9); Glycerol-3-phosphate acyltransferase 2, mitochondrial (Gpat2, D3ZI76); 1-acylglycerol-3-phosphate O-acyltransferase 1; Lipin 2; Diacylglycerol O-acyltransferase 1 (Dgat1, Q9ERM3)

## Metabolites
Arachidonyl-CoA; Coenzyme A; DG(20:4(5Z,8Z,11Z,14Z)/20:4(8Z,11Z,14Z,17Z)/0:0); Dihydroxyacetone phosphate; Eicosatetraenoyl-CoA; Glycerol 3-phosphate; Hydrogen Ion; LPA(20:4(5Z,8Z,11Z,14Z)/0:0); NAD; NADH; PA(20:4(5Z,8Z,11Z,14Z)/20:4(8Z,11Z,14Z,17Z)); Phosphate; TG(20:4(5Z,8Z,11Z,14Z)/20:4(8Z,11Z,14Z,17Z)/24:0); Tetracosanoyl-CoA; Water